SRR9205623.asm1 (Gibbons-Lab/2021_microbiome_course_data): Nucleotides and nucleic acids
Organism: an organism or community that the file does not name
10 reactions and 6 genes.
The model file names no subsystems; reactions are grouped by the subsystem or pathway that their identifiers have in BiGG, VMH, KEGG or MetaCyc, so a group may be only a fragment of its pathway.

- Guanosine 3 phosphate + H2O ⇌ Guanosine + Phosphate in the cytosol. 3  nucleotidase  guanosine 3  phosphate (EC 3.1.3.6), encoded by k141_56_122.
- ATP + Deoxycytidine → ADP + DCMP + H+ in the cytosol. Deoxycytidine kinase (EC 2.7.1.145, 2.7.1.213, 2.7.1.74), encoded by k141_31_32.
- ATP + Deoxyinosine → ADP + DIMP C10H12N4O7P + H+ in the cytosol. Deoxyinosine kinase, encoded by k141_11_38.
- GTP + NAD+ → GDP + H+ + NADP+ in the cytosol. NAD kinase  GTP (EC 2.7.1.23), encoded by k141_45_15.
- DATP + NAD+ → DADP + H+ + NADP+ in the cytosol. NAD kinase  dATP (EC 2.7.1.23), encoded by k141_45_15.
- DGTP + NAD+ → DGDP + H+ + NADP+ in the cytosol. NAD kinase  dGTP (EC 2.7.1.23), encoded by k141_45_15.
- DCTP + NAD+ → DCDP + H+ + NADP+ in the cytosol. NAD kinase  dCTP (EC 2.7.1.23), encoded by k141_45_15.
- DTTP + NAD+ → DTDP + H+ + NADP+ in the cytosol. NAD kinase  dTTP (EC 2.7.1.23), encoded by k141_45_15.
- ATP + N2-Formyl-N1-(5-phospho-D-ribosyl)glycinamide + L-Glutamine + H2O → ADP + 2-(Formamido)-N1-(5-phospho-D-ribosyl)acetamidine + L-Glutamate + 2 H+ + Phosphate in the cytosol. Phosphoribosylformylglycinamidine synthase (EC 6.3.5.3), encoded by k141_14_20.
- ATP + 2-(Formamido)-N1-(5-phospho-D-ribosyl)acetamidine → ADP + 5-amino-1-(5-phospho-D-ribosyl)imidazole + H+ + Phosphate in the cytosol. Phosphoribosylaminoimidazole synthetase (EC 6.3.3.1), encoded by k141_14_17.